Path2Models BMID000000142695: Fatty acid biosynthesis
Organism: Ruminococcus champanellensis (strain DSM 18848 / JCM 17042 / 18P13)
42 reactions and 14 genes.
The model assigns no subsystems; reactions are grouped by the KEGG pathway of their KEGG reaction, so a group may be only a fragment of its pathway. Arrows are two-way because the pipeline did not curate directions.

- H(+) + NADH(2-) + trans-Hexadec-2-enoyl-[acp] ⇌ NAD(+) + palmitoyl-[acyl-carrier protein] in the intracellular. Hexadecanoyl-[acyl-carrier protein]:malonyl-CoA C-acyltransferase(decarboxylating, oxoacyl- and enoyl-reducing) (EC 1.3.1.9, 2.3.1.86), encoded by fabK [RUM_23580]. KEGG R04969.
- CO(2) + 3-Oxostearoyl-[acp] + holo-[acyl-carrier protein] ⇌ carboxyacetyl-[acyl-carrier protein] + palmitoyl-[acyl-carrier protein] in the intracellular. R07762 (EC 2.3.1.179, 2.3.1.199, 2.3.1.41), encoded by RUM_RS10680 [RUM_22000] or fabF [RUM_23560]. KEGG R07762.
- H(+) + trans-Hexadec-2-enoyl-[acp] + NADPH ⇌ NADP(+) + palmitoyl-[acyl-carrier protein] in the intracellular. Hexadecanoyl-[acyl-carrier protein:malonyl-CoA C-acyltransferase(decarboxylating, oxoacyl- and enoyl-reducing and thioester-hydrolysing) (EC 1.3.1.10, 2.3.1.85), encoded by fabK [RUM_23580]. KEGG R04970.
- H(+) + 3-Oxostearoyl-[acp] + NADPH ⇌ 3-Hydroxyoctadecanoyl-[acp] + NADP(+) in the intracellular. R07763 (EC 1.1.1.100), encoded by RUM_RS00355 [RUM_00720] or RUM_RS00980 [RUM_02100] or fabG [RUM_23570]. KEGG R07763.
- H2O + (2E)-Octadecenoyl-[acp] ⇌ 3-Hydroxyoctadecanoyl-[acp] in the intracellular. R07764 (EC 4.2.1.134), encoded by fabZ [RUM_23540]. KEGG R07764.
- H(+) + 3-oxopalmitoyl-[acyl-carrier protein] + NADPH ⇌ (3R)-3-Hydroxypalmitoyl-[acyl-carrier protein] + NADP(+) in the intracellular. (3R)-3-Hydroxypalmitoyl-[acyl-carrier-protein]:NADP+ oxidoreductase (EC 1.1.1.100, 2.3.1.85, 2.3.1.86), encoded by RUM_RS00355 [RUM_00720] or RUM_RS00980 [RUM_02100] or fabG [RUM_23570]. KEGG R04543.
- H2O + trans-Hexadec-2-enoyl-[acp] ⇌ (3R)-3-Hydroxypalmitoyl-[acyl-carrier protein] in the intracellular. (3R)-3-Hydroxypalmitoyl-[acyl-carrier-protein] hydro-lyase (EC 2.3.1.85, 2.3.1.86, 4.2.1.59, 4.2.1.61), encoded by fabZ [RUM_23540]. KEGG R04544.
- H(+) + 3-Oxotetradecanoyl-[acp] + NADPH ⇌ (3R)-3-Hydroxytetradecanoyl-[acyl-carrier protein] + NADP(+) in the intracellular. (3R)-3-Hydroxytetradecanoyl-[acyl-carrier-protein]:NADP+ oxidoreductase (EC 1.1.1.100, 2.3.1.85, 2.3.1.86), encoded by RUM_RS00355 [RUM_00720] or RUM_RS00980 [RUM_02100] or fabG [RUM_23570]. KEGG R04566.
- H2O + trans-Tetradec-2-enoyl-[acp] ⇌ (3R)-3-Hydroxytetradecanoyl-[acyl-carrier protein] in the intracellular. (3R)-3-Hydroxypalmitoyl-[acyl-carrier-protein] hydro-lyase (EC 2.3.1.85, 2.3.1.86, 4.2.1.59, 4.2.1.61), encoded by fabZ [RUM_23540]. KEGG R04568.
- H(+) + 3-Oxododecanoyl-[acp] + NADPH ⇌ (R)-3-Hydroxydodecanoyl-[acp] + NADP(+) in the intracellular. (3R)-3-Hydroxydodecanoyl-[acyl-carrier-protein]:NADP+ oxidoreductase (EC 1.1.1.100, 2.3.1.85, 2.3.1.86), encoded by RUM_RS00355 [RUM_00720] or RUM_RS00980 [RUM_02100] or fabG [RUM_23570]. KEGG R04964.
- H2O + trans-Dodec-2-enoyl-[acp] ⇌ (R)-3-Hydroxydodecanoyl-[acp] in the intracellular. (3R)-3-Hydroxybutanoyl-[acyl-carrier-protein] hydro-lyase (EC 2.3.1.85, 2.3.1.86, 4.2.1.58, 4.2.1.59, 4.2.1.60, 4.2.1.61), encoded by fabZ [RUM_23540]. KEGG R04965.
- H(+) + 3-Oxodecanoyl-[acp] + NADPH ⇌ (3R)-3-Hydroxydecanoyl-[acyl-carrier protein] + NADP(+) in the intracellular. (3R)-3-Hydroxydecanoyl-[acyl-carrier-protein]:NADP+ oxidoreductase (EC 1.1.1.100, 2.3.1.85, 2.3.1.86), encoded by RUM_RS00355 [RUM_00720] or RUM_RS00980 [RUM_02100] or fabG [RUM_23570]. KEGG R04534.
- H2O + trans-Dec-2-enoyl-[acp] ⇌ (3R)-3-Hydroxydecanoyl-[acyl-carrier protein] in the intracellular. (3R)-3-Hydroxybutanoyl-[acyl-carrier-protein] hydro-lyase (EC 2.3.1.85, 2.3.1.86, 4.2.1.58, 4.2.1.59, 4.2.1.60, 4.2.1.61), encoded by fabZ [RUM_23540]. KEGG R04535.
- H(+) + 3-Oxooctanoyl-[acp] + NADPH ⇌ (3R)-3-Hydroxyoctanoyl-[acyl-carrier protein] + NADP(+) in the intracellular. (3R)-3-Hydroxyoctanoyl-[acyl-carrier-protein]:NADP+ oxidoreductase (EC 1.1.1.100, 2.3.1.85, 2.3.1.86), encoded by RUM_RS00355 [RUM_00720] or RUM_RS00980 [RUM_02100] or fabG [RUM_23570]. KEGG R04536.
- H2O + trans-Oct-2-enoyl-[acp] ⇌ (3R)-3-Hydroxyoctanoyl-[acyl-carrier protein] in the intracellular. (3R)-3-Hydroxybutanoyl-[acyl-carrier-protein] hydro-lyase (EC 2.3.1.85, 2.3.1.86, 4.2.1.58, 4.2.1.59, 4.2.1.61), encoded by fabZ [RUM_23540]. KEGG R04537.
- H(+) + 3-Oxohexanoyl-[acp] + NADPH ⇌ (R)-3-Hydroxyhexanoyl-[acp] + NADP(+) in the intracellular. (3R)-3-Hydroxyhexanoyl-[acyl-carrier-protein]:NADP+ oxidoreductase (EC 1.1.1.100, 2.3.1.85, 2.3.1.86), encoded by RUM_RS00355 [RUM_00720] or RUM_RS00980 [RUM_02100] or fabG [RUM_23570]. KEGG R04953.
- H2O + trans-Hex-2-enoyl-[acp] ⇌ (R)-3-Hydroxyhexanoyl-[acp] in the intracellular. (3R)-3-Hydroxybutanoyl-[acyl-carrier-protein] hydro-lyase (EC 2.3.1.85, 2.3.1.86, 4.2.1.58, 4.2.1.59), encoded by fabZ [RUM_23540]. KEGG R04954.
- H(+) + acetoacetyl-[acyl-carrier protein] + NADPH ⇌ NADP(+) + (3R)-3-Hydroxybutanoyl-[acyl-carrier protein] in the intracellular. (3R)-3-Hydroxybutanoyl-[acyl-carrier protein]:NADP+ oxidoreductase (EC 1.1.1.100, 2.3.1.85, 2.3.1.86), encoded by RUM_RS00355 [RUM_00720] or RUM_RS00980 [RUM_02100] or fabG [RUM_23570]. KEGG R04533.
- H2O + But-2-enoyl-[acyl-carrier protein] ⇌ (3R)-3-Hydroxybutanoyl-[acyl-carrier protein] in the intracellular. (3R)-3-Hydroxybutanoyl-[acyl-carrier-protein] hydro-lyase (EC 4.2.1.58, 4.2.1.59), encoded by fabZ [RUM_23540]. KEGG R04428.
- H(+) + trans-Tetradec-2-enoyl-[acp] + NADPH ⇌ NADP(+) + myristoyl-[acyl-carrier protein] in the intracellular. Tetradecanoyl-[acyl-carrier protein]:malonyl-CoA C-acyltransferase(decarboxylating, oxoacyl- and enoyl-reducing and thioester-hydrolysing) (EC 1.3.1.10, 2.3.1.85), encoded by fabK [RUM_23580]. KEGG R04967.
- H(+) + NADH(2-) + trans-Tetradec-2-enoyl-[acp] ⇌ myristoyl-[acyl-carrier protein] + NAD(+) in the intracellular. Tetradecanoyl-[acyl-carrier protein]:malonyl-CoA C-acyltransferase(decarboxylating, oxoacyl- and enoyl-reducing) (EC 1.3.1.9, 2.3.1.86), encoded by fabK [RUM_23580]. KEGG R04966.
- CO(2) + 3-oxopalmitoyl-[acyl-carrier protein] + holo-[acyl-carrier protein] ⇌ carboxyacetyl-[acyl-carrier protein] + myristoyl-[acyl-carrier protein] in the intracellular. Tetradecanoyl-[acyl-carrier protein]:malonyl-[acyl-carrier-protein] C-acyltransferase (decarboxylating) (EC 2.3.1.179, 2.3.1.180, 2.3.1.41, 2.3.1.85, 2.3.1.86), encoded by RUM_RS10680 [RUM_22000] or fabF [RUM_23560]. KEGG R04968.
- CO(2) + 3-Oxotetradecanoyl-[acp] + holo-[acyl-carrier protein] ⇌ carboxyacetyl-[acyl-carrier protein] + a dodecanoyl-[acp] in the intracellular. dodecanoyl-[acyl-carrier-protein]:malonyl-[acyl-carrier-protein] C-acyltransferase (decarboxylating) (EC 2.3.1.179, 2.3.1.180, 2.3.1.41, 2.3.1.85, 2.3.1.86), encoded by RUM_RS10680 [RUM_22000] or fabF [RUM_23560]. KEGG R04726.
- H(+) + NADH(2-) + trans-Dodec-2-enoyl-[acp] ⇌ a dodecanoyl-[acp] + NAD(+) in the intracellular. Dodecanoyl-[acyl-carrier protein]:malonyl-CoA C-acyltransferase(decarboxylating, oxoacyl- and enoyl-reducing) (EC 1.3.1.9, 2.3.1.86), encoded by fabK [RUM_23580]. KEGG R04724.
- H(+) + trans-Dodec-2-enoyl-[acp] + NADPH ⇌ NADP(+) + a dodecanoyl-[acp] in the intracellular. Dodecanoyl-[acyl-carrier protein]: malonyl-CoA C-acyltransferase(decarboxylating, oxoacyl- and enoyl-reducing and thioester-hydrolysing) (EC 1.3.1.10, 2.3.1.85), encoded by fabK [RUM_23580]. KEGG R04725.
- H(+) + trans-Dec-2-enoyl-[acp] + NADPH ⇌ decanoyl-[acyl-carrier protein] + NADP(+) in the intracellular. Decanoyl-[acyl-carrier protein]:malonyl-CoA C-acyltransferase(decarboxylating, oxoacyl- and enoyl-reducing and thioester-hydrolysing) (EC 1.3.1.10, 2.3.1.85), encoded by fabK [RUM_23580]. KEGG R04962.
- H(+) + NADH(2-) + trans-Dec-2-enoyl-[acp] ⇌ decanoyl-[acyl-carrier protein] + NAD(+) in the intracellular. Decanoyl-[acyl-carrier protein]:malonyl-CoA C-acyltransferase(decarboxylating, oxoacyl- and enoyl-reducing) (EC 1.3.1.9, 2.3.1.86), encoded by fabK [RUM_23580]. KEGG R04961.
- CO(2) + 3-Oxododecanoyl-[acp] + holo-[acyl-carrier protein] ⇌ decanoyl-[acyl-carrier protein] + carboxyacetyl-[acyl-carrier protein] in the intracellular. Decanoyl-[acyl-carrier protein]:malonyl-[acyl-carrier-protein] C-acyltransferase (decarboxylating) (EC 2.3.1.179, 2.3.1.180, 2.3.1.41, 2.3.1.85, 2.3.1.86), encoded by RUM_RS10680 [RUM_22000] or fabF [RUM_23560]. KEGG R04963.
- CO(2) + 3-Oxodecanoyl-[acp] + holo-[acyl-carrier protein] ⇌ carboxyacetyl-[acyl-carrier protein] + octanoyl-[acyl-carrier protein] in the intracellular. Octanoyl-[acyl-carrier protein]:malonyl-[acyl-carrier-protein] C-acyltransferase (decarboxylating) (EC 2.3.1.179, 2.3.1.180, 2.3.1.41, 2.3.1.85, 2.3.1.86), encoded by RUM_RS10680 [RUM_22000] or fabF [RUM_23560]. KEGG R04960.
- CO(2) + 3-Oxooctanoyl-[acp] + holo-[acyl-carrier protein] ⇌ carboxyacetyl-[acyl-carrier protein] + Hexanoyl-[acp] in the intracellular. hexanoyl-[acyl-carrier protein]:malonyl-[acyl-carrier-protein] C-acyltransferase (decarboxylating) (EC 2.3.1.179, 2.3.1.180, 2.3.1.41, 2.3.1.85, 2.3.1.86), encoded by RUM_RS10680 [RUM_22000] or fabF [RUM_23560]. KEGG R04957.
- H(+) + NADH(2-) + trans-Hex-2-enoyl-[acp] ⇌ Hexanoyl-[acp] + NAD(+) in the intracellular. Hexanoyl-[acyl-carrier protein]:malonyl-CoA C-acyltransferase(decarboxylating, oxoacyl- and enoyl-reducing) (EC 1.3.1.9, 2.3.1.86), encoded by fabK [RUM_23580]. KEGG R04955.
- H(+) + trans-Hex-2-enoyl-[acp] + NADPH ⇌ Hexanoyl-[acp] + NADP(+) in the intracellular. Hexanoyl-[acyl-carrier protein]:oxoacyl- and enoyl-reducing and thioester-hydrolysing) (EC 1.3.1.10, 2.3.1.85), encoded by fabK [RUM_23580]. KEGG R04956.
- H(+) + trans-Oct-2-enoyl-[acp] + NADPH ⇌ NADP(+) + octanoyl-[acyl-carrier protein] in the intracellular. Octanoyl-[acyl-carrier protein]:malonyl-CoA C-acyltransferase(decarboxylating, oxoacyl- and enoyl-reducing and thioester-hydrolysing) (EC 1.3.1.10, 2.3.1.85), encoded by fabK [RUM_23580]. KEGG R04959.
- H(+) + But-2-enoyl-[acyl-carrier protein] + NADPH ⇌ Butyryl-[acp] + NADP(+) in the intracellular. Butyryl-[acyl-carrier protein]:malonyl-CoA C-acyltransferase(decarboxylating, oxoacyl- and enoyl-reducing and thioester-hydrolysing) (EC 1.3.1.10), encoded by fabK [RUM_23580]. KEGG R04430.
- H(+) + NADH(2-) + But-2-enoyl-[acyl-carrier protein] ⇌ Butyryl-[acp] + NAD(+) in the intracellular. Butyryl-[acyl-carrier protein]:malonyl-CoA C-acyltransferase(decarboxylating, oxoacyl- and enoyl-reducing) (EC 1.3.1.9, 2.3.1.86), encoded by fabK [RUM_23580]. KEGG R04429.
- CO(2) + 3-Oxohexanoyl-[acp] + holo-[acyl-carrier protein] ⇌ carboxyacetyl-[acyl-carrier protein] + Butyryl-[acp] in the intracellular. butyryl-[acyl-carrier protein]:malonyl-[acyl-carrier-protein] C-acyltransferase (decarboxylating) (EC 2.3.1.179, 2.3.1.180, 2.3.1.41, 2.3.1.85, 2.3.1.86), encoded by RUM_RS10680 [RUM_22000] or fabF [RUM_23560]. KEGG R04952.
- CoA + carboxyacetyl-[acyl-carrier protein] ⇌ malonyl-CoA(5-) + holo-[acyl-carrier protein] in the intracellular. Malonyl-CoA:[acyl-carrier-protein] S-malonyltransferase (EC 2.3.1.0, 2.3.1.39, 2.3.1.85, 2.3.1.86), encoded by RUM_RS11480 [RUM_23600]. KEGG R01626.
- acetyl-[acyl-carrier protein] + carboxyacetyl-[acyl-carrier protein] ⇌ acetoacetyl-[acyl-carrier protein] + CO(2) + holo-[acyl-carrier protein] in the intracellular. Acyl-[acyl-carrier-protein]:malonyl-[acyl-carrier-protein] C-acyltransferase (decarboxylating) (EC 2.3.1.179, 2.3.1.180, 2.3.1.41, 2.3.1.85, 2.3.1.86), encoded by RUM_RS10680 [RUM_22000] or fabF [RUM_23560]. KEGG R04355.
- H(+) + malonyl-CoA(5-) + ADP + phosphate ⇌ acetyl-CoA(4-) + ATP + bicarbonate in the intracellular. Acetyl-CoA:carbon-dioxide ligase (ADP-forming) (EC 6.4.1.2), encoded by RUM_RS11435 [RUM_23510] or accD [RUM_23520] or accC [RUM_23530] or accB [RUM_23550]. KEGG R00742.
- H(+) + NADH(2-) + trans-Oct-2-enoyl-[acp] ⇌ NAD(+) + octanoyl-[acyl-carrier protein] in the intracellular. Octanoyl-[acyl-carrier protein]:malonyl-CoA C-acyltransferase(decarboxylating, oxoacyl- and enoyl-reducing) (EC 1.3.1.9, 2.3.1.86), encoded by fabK [RUM_23580]. KEGG R04958.
- H(+) + NADH(2-) + (2E)-Octadecenoyl-[acp] ⇌ Octadecanoyl-[acyl-carrier protein] + NAD(+) in the intracellular. R07765 (EC 1.3.1.93), encoded by fabK [RUM_23580]. KEGG R07765.
- diphosphate(3-) + AMP + palmitoyl-CoA ⇌ palmitate + CoA + ATP in the intracellular. Palmitate:CoA ligase (AMP-forming) (EC 6.2.1.12, 6.2.1.3), encoded by RUM_RS00400 [RUM_00810] or RUM_RS05500 [RUM_11460]. KEGG R01280.

Genes: fabK, fabZ, RUM_RS10680, fabF, RUM_RS00355, RUM_RS00980, fabG, RUM_RS11480, RUM_RS00400, RUM_RS05500, RUM_RS11435, accD, accC, accB